A KEGG organism pathway
Organism: Mycobacterium avium subsp. avium (Prokaryotes > Bacteria > Actinomycetota > Mycobacterium)
Projected from a reference pathway through KEGG orthologs, so not all of it need apply to this organism.
Only part of this genome's gene assignments is listed here.

Reaction sequence 1:
(1) D-Fructose 6-phosphate => D-Glucosamine 6-phosphate. L-Glutamine + D-Fructose 6-phosphate <=> L-Glutamate + D-Glucosamine 6-phosphate (R00768, EC 2.6.1.16). Catalysed by glutamine---fructose-6-phosphate transaminase (isomerizing): glmS (MAA44156_03821).
(2) D-Glucosamine 6-phosphate <=> alpha-D-Glucosamine 1-phosphate. alpha-D-Glucosamine 1-phosphate <=> D-Glucosamine 6-phosphate (R02060, EC 5.4.2.10). Catalysed by phosphoglucosamine mutase: glmM (MAA44156_03827).
(3) alpha-D-Glucosamine 1-phosphate => N-Acetyl-alpha-D-glucosamine 1-phosphate. Acetyl-CoA + alpha-D-Glucosamine 1-phosphate <=> CoA + N-Acetyl-alpha-D-glucosamine 1-phosphate (R05332, EC 2.3.1.157). Catalysed by bifunctional UDP-N-acetylglucosamine pyrophosphorylase / glucosamine-1-phosphate N-acetyltransferase: glmU (MAA44156_03107).
(4) N-Acetyl-alpha-D-glucosamine 1-phosphate => UDP-N-acetyl-alpha-D-glucosamine. UTP + N-Acetyl-alpha-D-glucosamine 1-phosphate <=> Diphosphate + UDP-N-acetyl-alpha-D-glucosamine (R00416, EC 2.7.7.23). Catalysed by bifunctional UDP-N-acetylglucosamine pyrophosphorylase / glucosamine-1-phosphate N-acetyltransferase: glmU.
(5) UDP-N-acetyl-alpha-D-glucosamine => UDP-N-acetyl-3-(1-carboxyvinyl)-D-glucosamine. Phosphoenolpyruvate + UDP-N-acetyl-alpha-D-glucosamine <=> UDP-N-acetyl-3-(1-carboxyvinyl)-D-glucosamine + Orthophosphate (R00660, EC 2.5.1.7). Catalysed by UDP-N-acetylglucosamine 1-carboxyvinyltransferase: murA (MAA44156_02784).
(6) UDP-N-acetyl-3-(1-carboxyvinyl)-D-glucosamine => UDP-N-acetylmuramate. UDP-N-acetylmuramate + NAD+ <=> UDP-N-acetyl-3-(1-carboxyvinyl)-D-glucosamine + NADH + H+ (R03191, EC 1.3.1.98). Catalysed by UDP-N-acetylmuramate dehydrogenase: murB (MAA44156_04110). Alternatively: UDP-N-acetylmuramate + NADP+ <=> UDP-N-acetyl-3-(1-carboxyvinyl)-D-glucosamine + NADPH + H+ (R03192, EC 1.3.1.98). Catalysed by UDP-N-acetylmuramate dehydrogenase: murB.

Reaction sequence 2:
(1) alpha-D-Glucose => alpha-D-Glucose 6-phosphate. ATP + alpha-D-Glucose <=> ADP + alpha-D-Glucose 6-phosphate (R01786, EC 2.7.1.2). Catalysed by glucokinase: glkA (MAA44156_03952). Alternatively: Polyphosphate + alpha-D-Glucose <=> Polyphosphate + alpha-D-Glucose 6-phosphate (R02189, EC 2.7.1.63). Catalysed by polyphosphate glucokinase: ppgK (MAA44156_01918).
(2) alpha-D-Glucose 6-phosphate <=> D-Glucose 1-phosphate. D-Glucose 1-phosphate <=> alpha-D-Glucose 6-phosphate (R00959, EC 5.4.2.2). Catalysed by phosphoglucomutase: pgm (MAA44156_00730).
(3) D-Glucose 1-phosphate <=> UDP-glucose. UTP + D-Glucose 1-phosphate <=> Diphosphate + UDP-glucose (R00289, EC 2.7.7.9). Catalysed by UTP--glucose-1-phosphate uridylyltransferase: gtaB (MAA44156_03172).

Reaction sequence 3:
(1) D-Fructose 6-phosphate <=> D-Mannose 6-phosphate. D-Mannose 6-phosphate <=> D-Fructose 6-phosphate (R00772, EC 5.3.1.8). Catalysed by mannose-6-phosphate isomerase: manA (MAA44156_03664).
(2) D-Mannose 6-phosphate <=> D-Mannose 1-phosphate (R01818, EC 5.4.2.8). Catalysed by phosphomannomutase: algC (MAA44156_03666).
(3) D-Mannose 1-phosphate <=> GDP-mannose. GTP + D-Mannose 1-phosphate <=> Diphosphate + GDP-mannose (R00885, EC 2.7.7.13). Catalysed by mannose-1-phosphate guanylyltransferase: glgC_2 (MAA44156_03674).

Reaction sequence 4:
(1) alpha-D-Galactose => alpha-D-Galactose 1-phosphate. ATP + alpha-D-Galactose <=> ADP + alpha-D-Galactose 1-phosphate (R01092, EC 2.7.1.6). Catalysed by galactokinase: galK_2 (MAA44156_04006).
(2) alpha-D-Galactose 1-phosphate <=> UDP-alpha-D-galactose. UDP-glucose + alpha-D-Galactose 1-phosphate <=> D-Glucose 1-phosphate + UDP-alpha-D-galactose (R00955, EC 2.7.7.12). Catalysed by UDPglucose--hexose-1-phosphate uridylyltransferase: galT (MAA44156_04007).

Further reactions:
* UDP-glucose => UDP-glucuronate. UDP-glucose + H2O + 2 NAD+ <=> UDP-glucuronate + 2 NADH + 2 H+ (R00286, EC 1.1.1.22). Catalysed by UDPglucose 6-dehydrogenase: tuaD (MAA44156_01195), ywqF_1 (MAA44156_03534), ywqF_2 (MAA44156_04263).
* N-Acetyl-D-glucosamine 6-phosphate => D-Glucosamine 6-phosphate. N-Acetyl-D-glucosamine 6-phosphate + H2O <=> D-Glucosamine 6-phosphate + Acetate (R02059, EC 3.5.1.25). Catalysed by N-acetylglucosamine-6-phosphate deacetylase: nagA (MAA44156_03751).
* alpha-D-Glucose 6-phosphate <=> beta-D-Fructose 6-phosphate (R02740, EC 5.3.1.9). Catalysed by glucose-6-phosphate isomerase: pgi (MAA44156_03205).
* alpha-D-Glucose 6-phosphate <=> D-Fructose 6-phosphate (R13199, EC 5.3.1.9). Catalysed by glucose-6-phosphate isomerase: pgi.
* D-Glucose 1-phosphate <=> ADP-glucose. ATP + D-Glucose 1-phosphate <=> Diphosphate + ADP-glucose (R00948, EC 2.7.7.27). Catalysed by glucose-1-phosphate adenylyltransferase: glgC_1 (MAA44156_02906).
* D-Glucose 1-phosphate => dTDP-glucose. dTTP + D-Glucose 1-phosphate <=> Diphosphate + dTDP-glucose (R02328, EC 2.7.7.24). Catalysed by glucose-1-phosphate thymidylyltransferase: rmlA (MAA44156_04260).
* D-Fructose => D-Fructose 6-phosphate. ATP + D-Fructose <=> ADP + D-Fructose 6-phosphate (R00760, EC 2.7.1.4). Catalysed by fructokinase: kdgK (MAA44156_03221).

This pathway is Amino sugar and nucleotide sugar metabolism - Mycobacterium avium subsp. avium.
KEGG pathway mavm00520
Class: Metabolism > Glycan biosynthesis and metabolism

Modules complete in this genome:
* UDP-Glc biosynthesis, Glc => UDP-Glc (M00549)
* UDP-Gal biosynthesis, Gal => UDP-Gal (M00554)
* UDP-GlcNAc biosynthesis, prokaryotes, Fru-6P => UDP-GlcNAc (M00909)
* UDP-MurNAc biosynthesis, Fru-6P => UDP-MurNAc (M00995)
* UDP-GlcA/GalA biosynthesis, UDP-Glc => UDP-GlcA => UDP-GalA (M00999)
* GDP-Man biosynthesis, Fru-6P => GDP-Man (M01000)
